# Arginine biosynthesis - Alteromonas macleodii ATCC 27126
KEGG pathway amac00220
Organism: Alteromonas macleodii ATCC 27126 (Prokaryotes > Bacteria > other Gammaproteobacteria > Alteromonas)
Derived from the reference map by orthology, which does not show that the pathway is active here.
Class: Metabolism > Amino acid metabolism

Arginine biosynthesis, ornithine => arginine (module M00844, complete in this genome)
(1) Carbamoyl phosphate + L-Ornithine => L-Citrulline. Carbamoyl phosphate + L-Ornithine <=> Orthophosphate + L-Citrulline (R01398, EC 2.1.3.3). Catalysed by ornithine carbamoyltransferase: MASE_01810.
(2) L-Citrulline + L-Aspartate => N-(L-Arginino)succinate. ATP + L-Citrulline + L-Aspartate <=> AMP + Diphosphate + N-(L-Arginino)succinate (R01954, EC 6.3.4.5). Catalysed by argininosuccinate synthase: MASE_01805.
(3) N-(L-Arginino)succinate => L-Arginine + Fumarate. N-(L-Arginino)succinate <=> Fumarate + L-Arginine (R01086, EC 4.3.2.1). Catalysed by argininosuccinate lyase: MASE_01800.

Arginine biosynthesis, glutamate => acetylcitrulline => arginine (module M00845, partly present)
(1) L-Glutamate => N-Acetyl-L-glutamate. Reaction R00259. No gene is listed for this step.
(2) N-Acetyl-L-glutamate => N-Acetyl-L-glutamate 5-phosphate. ATP + N-Acetyl-L-glutamate <=> ADP + N-Acetyl-L-glutamate 5-phosphate (R02649, EC 2.7.2.8). Catalysed by acetylglutamate kinase: MASE_01815.
(3) N-Acetyl-L-glutamate 5-phosphate => N-Acetyl-L-glutamate 5-semialdehyde. N-Acetyl-L-glutamate 5-semialdehyde + Orthophosphate + NADP+ <=> N-Acetyl-L-glutamate 5-phosphate + NADPH + H+ (R03443, EC 1.2.1.38). Catalysed by N-acetyl-gamma-glutamyl-phosphate reductase: argC (MASE_01820).
(4) N-Acetyl-L-glutamate 5-semialdehyde => N-Acetylornithine. N-Acetylornithine + 2-Oxoglutarate <=> N-Acetyl-L-glutamate 5-semialdehyde + L-Glutamate (R02283, EC 2.6.1.11). Catalysed by acetylornithine/N-succinyldiaminopimelate aminotransferase: argD (MASE_01650).
(5) N-Acetylornithine + Carbamoyl phosphate => N-Acetyl-L-citrulline. Reaction R07245. No gene is listed for this step.
(6) N-Acetyl-L-citrulline => L-Citrulline. Reaction R09107. No gene is listed for this step.
(7) L-Citrulline + L-Aspartate => N-(L-Arginino)succinate. Reaction R01954 (MASE_01805), as in step 2 of module M00844.
(8) N-(L-Arginino)succinate => L-Arginine + Fumarate. Reaction R01086 (MASE_01800), as in step 3 of module M00844.

Ornithine-ammonia cycle (module M00978, partly present)
(1) Ammonia => L-Glutamine. ATP + L-Glutamate + Ammonia <=> ADP + Orthophosphate + L-Glutamine (R00253, EC 6.3.1.2). Catalysed by glutamine synthetase: MASE_15050.
(2) L-Glutamine => Carbamoyl phosphate. 2 ATP + L-Glutamine + HCO3- + H2O <=> 2 ADP + Orthophosphate + L-Glutamate + Carbamoyl phosphate (R00575, EC 6.3.5.5). Catalysed by carbamoyl-phosphate synthase large subunit: MASE_04785, carB (MASE_06680); carbamoyl-phosphate synthase small subunit: MASE_06675.
(3) Carbamoyl phosphate => L-Citrulline. Reaction R01398 (MASE_01810), as in step 1 of module M00844.
(4) L-Citrulline => N-(L-Arginino)succinate. Reaction R01954 (MASE_01805), as in step 2 of module M00844.
(5) N-(L-Arginino)succinate => L-Arginine. Reaction R01086 (MASE_01800), as in step 3 of module M00844.
(6) L-Arginine => CO2 + Ammonia. Reaction R13308. No gene is listed for this step.

Further reactions
- L-Glutamate <=> Ammonia. L-Glutamate + NAD+ + H2O <=> 2-Oxoglutarate + Ammonia + NADH + H+ (R00243, EC 1.4.1.2). Catalysed by glutamate dehydrogenase: MASE_09635.
- L-Glutamate <=> Ammonia. L-Glutamate + NADP+ + H2O <=> 2-Oxoglutarate + Ammonia + NADPH + H+ (R00248, EC 1.4.1.4). Catalysed by glutamate dehydrogenase (NADP+): MASE_08720.
- L-Glutamine => Ammonia. L-Glutamine + H2O <=> L-Glutamate + Ammonia (R00256, EC 3.5.1.2, 6.3.5.5). Catalysed by glutaminase: MASE_13025; carbamoyl-phosphate synthase large subunit: MASE_04785, carB; carbamoyl-phosphate synthase small subunit: MASE_06675.
- 2-Oxoglutarate => L-Glutamate. L-Aspartate + 2-Oxoglutarate <=> Oxaloacetate + L-Glutamate (R00355, EC 2.6.1.1). Catalysed by aspartate aminotransferase: MASE_10490.

Compounds on the reference map, across all species
CO2; Ammonia; L-Glutamate; 2-Oxoglutarate; L-Aspartate; L-Arginine; L-Glutamine; L-Ornithine; Urea; Fumarate; Carbamoyl phosphate; L-Citrulline; N-Acetylornithine; N-Acetyl-L-glutamate; Urea-1-carboxylate; N-Acetyl-L-glutamate 5-semialdehyde; N-(L-Arginino)succinate; N-Acetyl-L-glutamate 5-phosphate; N-Acetyl-L-citrulline; LysW-L-glutamate; LysW-L-glutamyl 5-phosphate; LysW-L-glutamate 5-semialdehyde; LysW-L-ornithine

Modules complete in this genome
- Arginine biosynthesis, ornithine => arginine (M00844)

Related pathways
- Citrate cycle (TCA cycle); Pyrimidine metabolism; Alanine, aspartate and glutamate metabolism; Arginine and proline metabolism; D-Amino acid metabolism; Nitrogen metabolism
